Arginine and proline metabolism in Thermovibrio ammonificans HB-1
Subsystem of KBase model GCF_000185805.1, a genome-scale metabolic model of Thermovibrio ammonificans HB-1. It holds 16 reactions and 11 genes.
The model file names no subsystems; reactions are grouped by the subsystem or pathway that their identifiers have in BiGG, VMH, KEGG or MetaCyc, so a group may be only a fragment of its pathway.

reaction | equation | compartment | EC | gene rule | PMID
rxn01637_c0: N2-Acetyl-L-ornithine:2-oxoglutarate aminotransferase | 2-Oxoglutarate + N-Acetylornithine <-> L-Glutamate + 2-Acetamido-5-oxopentanoate | cytosol | 2.6.1.11 | THEAM_RS02695 | -
rxn00179_c0: ATP:L-glutamate 5-phosphotransferase | ATP + L-Glutamate <-> ADP + L-Glutamyl 5-phosphate | cytosol | 2.7.2.11 | THEAM_RS06605 | -
rxn02373_c0: L-glutamate-5-semialdehyde:NADP+ 5-oxidoreductase (phosphorylating) | NADPH + H+ + L-Glutamyl 5-phosphate -> NADP + Phosphate + L-Glutamate5-semialdehyde | cytosol | 1.2.1.41 | THEAM_RS08150 | -
rxn02374_c0: L-glutamate 5-semialdehyde dehydratase (spontaneous) | L-Glutamate5-semialdehyde -> H2O + H+ + 1-Pyrroline-5-carboxylate | cytosol | - | - | -
rxn00931_c0: L-Proline:NADP+ 5-oxidoreductase | NADP + L-Proline <-> NADPH + 2 H+ + 1-Pyrroline-5-carboxylate | cytosol | 1.5.1.2 | THEAM_RS06120 | -
rxn00929_c0: L-Proline:NAD+ 5-oxidoreductase | NAD + L-Proline <-> NADH + 2 H+ + 1-Pyrroline-5-carboxylate | cytosol | 1.5.1.2 | THEAM_RS06120 | -
rxn00192_c0: Acetyl-CoA:L-glutamate N-acetyltransferase | Acetyl-CoA + L-Glutamate -> CoA + H+ + N-Acetyl-L-glutamate | cytosol | 2.3.1.1 | THEAM_RS02215 and THEAM_RS05055 | -
rxn01636_c0: N2-Acetyl-L-ornithine:L-glutamate N-acetyltransferase | L-Glutamate + N-Acetylornithine <-> Ornithine + N-Acetyl-L-glutamate | cytosol | 2.3.1.35 | THEAM_RS02215 | -
rxn01019_c0: Carbamoyl-phosphate:L-ornithine carbamoyltransferase | Ornithine + Carbamoylphosphate -> Phosphate + H+ + Citrulline | cytosol | 2.1.3.3 | THEAM_RS08645 | -
rxn00470_c0: L-ornithine carboxy-lyase (putrescine-forming) | Ornithine + H+ -> CO2 + Putrescine | cytosol | 4.1.1.17 | - | -
rxn01917_c0: ATP:N-acetyl-L-glutamate 5-phosphotransferase | ATP + N-Acetyl-L-glutamate <-> ADP + n-acetylglutamyl-phosphate | cytosol | 2.7.2.8 | THEAM_RS02535 | -
rxn02465_c0: N-acetyl-L-glutamate-5-semialdehyde:NADP+ 5-oxidoreductase (phosphrylating) | NADPH + H+ + n-acetylglutamyl-phosphate -> NADP + Phosphate + 2-Acetamido-5-oxopentanoate | cytosol | 1.2.1.38 | THEAM_RS01940 | -
rxn00858_c0: Agmatine amidinohydrolase | H2O + Agmatine -> Urea + Putrescine | cytosol | 3.5.3.11 | THEAM_RS01480 | -
rxn01459_c0: 4-Aminobutyraldehyde:NAD+ oxidoreductase | H2O + NADP + 4-Aminobutanal -> NADPH + 2 H+ + GABA | cytosol | 1.2.1.3 | THEAM_RS02515 | -
rxn01851_c0: 4-aminobutanal:NAD+ 1-oxidoreductase | H2O + NAD + 4-Aminobutanal -> NADH + 2 H+ + GABA | cytosol | 1.2.1.-, 1.2.1.19, 1.2.1.3 | THEAM_RS02515 | -
rxn08349_c0: 2,3-diketo-5-methylthio-1-phosphopentane degradation reaction | 3 H2O + 2 NAD + 2,3-diketo5-methylthio-1-phosphopentane -> 2 NADH + Phosphate + Formate + 4 H+ + 4-methylthio 2-oxobutyrate | cytosol | - | - | -